CoA synthesis in Streptococcus pneumoniae SP14 BS292
Subsystem of AGORA2 Streptococcus pneumoniae SP14 BS292, a genome-scale metabolic model of Streptococcus pneumoniae SP14 BS292, version 2.01. It holds 8 reactions and 8 genes.

- apoprotein + Coenzyme A => acyl carrier protein + proton + adenosine 3,5-bismonophosphate(4-) in the cytosol. acyl-carrier protein synthase (EC 2.7.8.7), encoded by CGSSP14BS292_RS17310. MetaNetX MNXR81542.
- ATP + (R)-Pantothenate => D-4-Phosphopantothenate + ADP + proton in the cytosol. Pantothenate Kinase (EC 2.7.1.33), encoded by 497962.4.709_7.peg. Rhea 16376; KEGG R03018; MetaNetX MNXR103050.
- D-4-Phosphopantothenate + ATP + L-cysteine => N-((R)-4-Phosphopantothenoyl)-L-cysteine + AMP + proton + Diphosphate in the cytosol. Phosphopantothenate-Cysteine Ligase (EC 6.3.2.-, 6.3.2.5), encoded by CGSSP14BS292_RS16155. Rhea 25159; KEGG R04230; MetaNetX MNXR103120.
- N-((R)-4-Phosphopantothenoyl)-L-cysteine + proton => Carbon dioxide + Pantetheine 4-phosphate in the cytosol. Phosphopantothenoylcysteine Decarboxylase (EC 4.1.1.36), encoded by 497962.4.752.peg. Rhea 16796; KEGG R03269; MetaNetX MNXR103098.
- ATP + proton + Pantetheine 4-phosphate => Dephospho-CoA + Diphosphate in the cytosol. Phosphopantetheine Adenylyltransferase (Ec 2.7.7.3), encoded by 497962.4.1715_15.peg or 497962.4.1716_15.peg. MetaNetX MNXR4514.
- ATP + Dephospho-CoA => ADP + Coenzyme A + proton in the cytosol. Dephospho Coenzyme A Kinase (EC 2.7.1.24), encoded by 497962.4.1520_12.peg. Rhea 18248; KEGG R00130; MetaNetX MNXR97762.
- ATP + pantetheine <=> ADP + proton + Pantetheine 4-phosphate in the cytosol. ATP:Pantothenate 4-Phosphotransferase (EC 2.7.1.33), encoded by 497962.4.709_7.peg. MetaNetX MNXR5843.
- D-4-Phosphopantothenate + CTP + L-cysteine => N-((R)-4-Phosphopantothenoyl)-L-cysteine + CMP + proton + Diphosphate in the cytosol. (R)-4-Phosphopantothenate:L-Cysteine Ligase Ec:6.3.2.5, encoded by 497962.4.751.peg. MetaNetX MNXR4400.